Toluene degradation in Heyndrickxia coagulans DSM 1 = ATCC 7050
Subsystem of 1121088.10 (emmamglass/ProbioticsAndWomensHealth), a genome-scale metabolic model of Heyndrickxia coagulans DSM 1 = ATCC 7050. It holds 4 reactions and 3 genes.
The model file names no subsystems; reactions are grouped by the subsystem or pathway that their identifiers have in BiGG, VMH, KEGG or MetaCyc, so a group may be only a fragment of its pathway.
Gene identifiers with a prefix, such as llu:AKJ09_01258, appear to be sequence matches in KEGG and can belong to other species.

1. Dienelactone Hydrolase (rxn16084_c), EC 3.1.1.45
   2-Chloro-5-methyl-cis-dienelactone + H2O <-> 2-Chloro-5-methylmaleylacetate + H+  (cytosol)
   Genes: llu:AKJ09_01258 or plab:C6361_11035

2. Dienelactone Hydrolase (rxn16082_c), EC 3.1.1.45
   3-Chloro-2-methylmaleylacetate + H+ -> 3-Chloro-2-methyldienelactone + H2O  (cytosol)
   Genes: llu:AKJ09_01258 or plab:C6361_11035

3. 4-Methylmuconolactone lyase (decyclizing) (rxn03612_c), EC 5.5.1.1, 5.5.1.7
   4-Methylmuconolactone -> H+ + 3-Methyl-cis,cis-muconate  (cytosol)
   Genes: bfd:NCTC4823_00647

4. muconate cycloisomerase (rxn16091_c), EC 5.5.1.1
   3-Methyl-cis,cis-muconate + H+ <-> 3-Methylmuconolactone  (cytosol)
   Genes: bfd:NCTC4823_00647